A KEGG organism pathway
Organism: Brevundimonas sp. LM2 (Prokaryotes > Bacteria > Alphaproteobacteria > Brevundimonas)
Derived from the reference map by orthology, which does not show that the pathway is active here.

## Genes
- BZG35_01410: DNA polymerase III subunit epsilon [K02342; EC 2.7.7.7]
- BZG35_11320: DNA polymerase III subunit alpha [K02337; EC 2.7.7.7]
- BZG35_02970: DNA polymerase III subunit gamma/tau [K02343; EC 2.7.7.7]
- BZG35_09865: DNA polymerase III subunit delta' [K02341; EC 2.7.7.7]
- BZG35_01490: DNA polymerase III subunit delta [K02340; EC 2.7.7.7]
- BZG35_11645: DNA polymerase III subunit chi [K02339; EC 2.7.7.7]
- BZG35_00010: DNA polymerase III subunit beta [K02338; EC 2.7.7.7]
- BZG35_11760: replicative DNA helicase [K02314; EC 5.6.2.3]
- BZG35_14850: DNA primase [K02316; EC 2.7.7.101]
- BZG35_02120: single-stranded DNA-binding protein [K03111]
- BZG35_06735: single-stranded DNA-binding protein [K03111]
- BZG35_17200: single-stranded DNA-binding protein [K03111]
- BZG35_02115: hypothetical protein [K03111]
- BZG35_17195: hypothetical protein [K03111]
- BZG35_11545: ribonuclease HI [K03469; EC 3.1.26.4]
- BZG35_15400: ribonuclease HII [K03470; EC 3.1.26.4]
- BZG35_00285: DNA polymerase I [K02335; EC 2.7.7.7]
- BZG35_12430: DNA ligase (NAD(+)) LigA [K01972; EC 6.5.1.2]

Name of this pathway: DNA replication - Brevundimonas sp. LM2
KEGG pathway brl03030
Class: Genetic Information Processing > Replication and repair

A complex network of interacting proteins and enzymes is required for DNA replication. Generally, DNA replication follows a multistep enzymatic pathway. At the DNA replication fork, a DNA helicase (DnaB or MCM complex) precedes the DNA synthetic machinery and unwinds the duplex parental DNA in cooperation with the SSB or RPA. On the leading strand, replication occurs continuously in a 5 to 3 direction, whereas on the lagging strand, DNA replication occurs discontinuously by synthesis and joining of short Okazaki fragments. In prokaryotes, the leading strand replication apparatus consists of a DNA polymerase (pol III core), a sliding clamp (beta), and a clamp loader (gamma delta complex). The DNA primase (DnaG) is needed to form RNA primers. Normally, during replication of the lagging-strand DNA template, an RNA primer is removed either by an RNase H or by the 5 to 3 exonuclease activity of DNA pol I, and the DNA ligase joins the Okazaki fragments. In eukaryotes, three DNA polymerases (alpha, delta, and epsilon) have been identified. DNA primase forms a permanent complex with DNA polymerase alpha. PCNA and RFC function as a clamp and a clamp loader. FEN 1 and RNase H1 remove the RNA from the Okazaki fragments and DNA ligase I joins the DNA.
